A KEGG organism pathway
Organism: Idiomarina loihiensis L2TR (Prokaryotes > Bacteria > other Gammaproteobacteria > Idiomarina)
The steps and any description are KEGG's general ones. This genome's genes are matched to them by orthology.

Reaction sequence 1 (genes listed for only part of it)
(1) D-Glucose 1-phosphate => dTDP-glucose. dTTP + D-Glucose 1-phosphate <=> Diphosphate + dTDP-glucose (R02328, EC 2.7.7.24). Catalysed by glucose-1-phosphate thymidylyltransferase: rffH (IL0542).
(2) dTDP-glucose => dTDP-4-oxo-6-deoxy-D-glucose. dTDP-glucose <=> dTDP-4-oxo-6-deoxy-D-glucose + H2O (R06513, EC 4.2.1.46). Catalysed by dTDP-glucose 4,6-dehydratase: rffG (IL0541).
(3) dTDP-4-oxo-6-deoxy-D-glucose => dTDP-4-dehydro-beta-L-rhamnose. Reaction R06514. No gene is listed for this step.
(4) dTDP-4-dehydro-beta-L-rhamnose => dTDP-L-rhamnose. Reaction R02777. No gene is listed for this step.

Further reactions
D-Glucose 1-phosphate <=> D-Glucose 6-phosphate (R08639, EC 5.4.2.2). Catalysed by phosphoglucomutase: pgm (IL1471).
1D-myo-Inositol 3-phosphate => myo-Inositol. 1D-myo-Inositol 3-phosphate + H2O <=> myo-Inositol + Orthophosphate (R01187, EC 3.1.3.25). Catalysed by myo-inositol-1(or 4)-monophosphatase: suhB (IL2043).

Compounds on the reference map, across all species
D-Glucose; D-Glucose 6-phosphate; D-Glucose 1-phosphate; myo-Inositol; Streptomycin; dTDP-4-dehydro-beta-L-rhamnose; 2,4,6/3,5-Pentahydroxycyclohexanone; dTDP-glucose; Streptidine 6-phosphate; Streptomycin 6-phosphate; 1-Amino-1-deoxy-scyllo-inositol; Dihydrostreptomycin 6-phosphate; 1-Amino-1-deoxy-scyllo-inositol 4-phosphate; 1-Guanidino-1-deoxy-scyllo-inositol 4-phosphate; 1D-1-Guanidino-3-amino-1,3-dideoxy-scyllo-inositol; dTDP-L-rhamnose; dTDP-L-dihydrostreptose; 1D-myo-Inositol 3-phosphate; 1-Guanidino-1-deoxy-scyllo-inositol; 1D-1-Guanidino-1-deoxy-3-dehydro-scyllo-inositol; O-(1->4)-alpha-L-Dihydrostreptosyl-streptidine 6-phosphate; NDP-N-methyl-L-glucosamine; N1-Amidinostreptamine 6-phosphate; dTDP-4-oxo-6-deoxy-D-glucose

The pathway described above: Streptomycin biosynthesis - Idiomarina loihiensis L2TR
KEGG pathway ilo00521
Class: Metabolism > Biosynthesis of other secondary metabolites

Streptomycin is an aminocyclitol-aminoglycoside antibiotic produced by Streptomyces griseus. Streptomycin consists of aminocyclitol (streptidine), 6-deoxyhexose (streptose), and N-methyl-L-glucosamine moieties, which are formed by independent biosynthetic pathways. All of the moieties are derived from D-glucose. The streptidine moiety is synthesized via myo-inositol, which is then oxidized at C-1 and transaminated to give scyllo-inosamine. After phosphorylation, the compound is transamidinated by arginine. The same procedure is repeated at the C-3 position. The streptose moiety is made from D-glucose via a dTDP-glucose pathway. The exact biosynthetic route for the N-methyl-L-glucosamine moiety is unknown, though the biosynthetic gene cluster have been proposed.

Related pathways
Polyketide sugar unit biosynthesis
